AGORA2 Escherichia coli KTE74: O-glycan degradation
Organism: Escherichia coli KTE74
5 reactions and 2 genes.

1. GD1b synthase (GD1BS)
   CMP-N-acetyl-beta-neuraminate(2-) + ganglioside GM1 <=> CMP + GD1b + H+  (cytosol)
   Genes: A1UK_RS20880

2. GD2 synthase (GD2S)
   N-Acetyl-D-galactosaminyl-1,4-beta-N-acetylneuraminyl-2,3-alpha-D- galactosyl-1,4-beta-D-glucosylceramide + CMP-N-acetyl-beta-neuraminate(2-) <=> CMP + GD2 + H+  (cytosol)
   Genes: A1UK_RS20880

3. GQ1 synthase (GQ1S)
   CMP-N-acetyl-beta-neuraminate(2-) + GT1a <=> CMP + GQ1 + H+  (cytosol)
   Genes: A1UK_RS20880

4. GT1b synthase (GT1BS)
   CMP-N-acetyl-beta-neuraminate(2-) + N-acetylneuraminosyl-D-galactosyl-N-acetyl-D-galactosaminyl-(N-acetylneuraminosyl)-D-galactosyl-D-glucosylceramide dianion <=> CMP + GT1b + H+  (cytosol)
   Genes: A1UK_RS20880

5. Sialidase, Cytosol (Neu2) (NEU23)
   GT1b + H2O => N-acetylneuraminate + GD1b  (cytosol)
   Genes: WP_000871499.1

Genes: A1UK_RS20880, WP_000871499.1